One subsystem of model_An gapfilled from CarveMe reactions (pramotec/GSMN_chlamy), a genome-scale metabolic model of an organism or community that the file does not name: 40 reactions.
The model file names no subsystems; reactions are grouped by the subsystem or pathway that their identifiers have in BiGG, VMH, KEGG or MetaCyc, so a group may be only a fragment of its pathway.

- Chlorophyll a + H2O => Chlorophyllide a + Phytol in the chloroplast. chlorophyllase (EC 3.1.1.14), no gene assigned.
- Chlorophyllide a <=> Magnesium + Pheophorbide a in the chloroplast. chlorophyllide a demetalase, no gene assigned.
- ATP + H2O + Magnesium + Protoporphyrin IX => ADP + H+ + Magnesium protoporphyrin IX + Phosphate in the chloroplast. Mg-protoporphyrin IX magnesium-lyase (EC 6.6.1.1), no gene assigned.
- S-Adenosyl-L-methionine + Magnesium protoporphyrin IX <=> S-Adenosyl-L-homocysteine + H+ + Magnesium protoporphyrin IX monomethyl ester in the chloroplast. S-adenosyl-L-methionine:Mg-protoporphyrin IX methyltransferase, no gene assigned.
- H+ + Magnesium protoporphyrin IX monomethyl ester + NADPH + O2 => H2O + 13(1)-Hydroxy-magnesium-protoporphyrin IX 13-monomethyl ester + NADP+ in the chloroplast. Mg-protoporphyrin IX monomethyl ester (oxidative) cyclase I, no gene assigned.
- 2 H+ + 13(1)-Hydroxy-magnesium-protoporphyrin IX 13-monomethyl ester + NADPH + O2 => 2 H2O + NADP+ + 13(1)-Oxo-magnesium-protoporphyrin IX 13-monomethyl ester in the chloroplast. Mg-protoporphyrin IX monomethyl ester (oxidative) cyclase II (EC 1.14.13.81), no gene assigned.
- NADPH + O2 + 13(1)-Oxo-magnesium-protoporphyrin IX 13-monomethyl ester => Divinylprotochlorophyllide a + 2 H2O + NADP+ in the chloroplast. Mg-protoporphyrin IX monomethyl ester (oxidative) cyclase III, no gene assigned.
- Divinylprotochlorophyllide a + H+ + NADPH + photon (417 to 472 nm, indigo/blue) => Divinyl chlorophyllide a + NADP+ in the chloroplast. divinylprotochlorophyllide oxidoreductase (light-dependent, 450 nm), no gene assigned.
- Divinyl chlorophyllide a + H+ + NADPH <=> Chlorophyllide a + NADP+ in the chloroplast. divinyl chlorophyllide vinyl-reductase (EC 1.3.1.75), no gene assigned.
- Chlorophyllide a + O2 <=> Chlorophyllide b + H2O in the chloroplast. chlorophyllide a oxidase, no gene assigned.
- Divinylprotochlorophyllide a + H+ + NADPH + photon (608 to 666 nm, orange/red) => Divinyl chlorophyllide a + NADP+ in the chloroplast. divinylprotochlorophyllide oxidoreductase (light-dependent, 648 nm), no gene assigned.
- Divinylprotochlorophyllide a + H+ + NADPH <=> NADP+ + Protochlorophyllide a in the chloroplast. divinylprotochlorophyllide vinyl-reductase, no gene assigned.
- H+ + NADPH + Protochlorophyllide a + photon (417 to 472 nm, indigo/blue) => Chlorophyllide a + NADP+ in the chloroplast. protochlorophyllide oxidoreductase (light-dependent, 450 nm), no gene assigned.
- H+ + NADPH + Protochlorophyllide a + photon (608 to 666 nm, orange/red) => Chlorophyllide a + NADP+ in the chloroplast. protochlorophyllide oxidoreductase (light-dependent, 648 nm), no gene assigned.
- 2 ATP + Reduced ferredoxin + 2 H2O + Protochlorophyllide a => 2 ADP + Chlorophyllide a + Oxidized ferredoxin + 2 H+ + 2 Phosphate in the chloroplast. protochlorophyllide reductase (light-independent), no gene assigned. Closed in the default model.
- 3 H+ + Pheophorbide a <=> methyl formate + Pyropheophorbide a in the chloroplast. pheophorbide demethoxycarbonylase, no gene assigned.
- Chlorophyllide a + Geranylgeranyl diphosphate => geranylgeranyl-Chlorophyllide a + H+ + Diphosphate in the thylakoid Lumen. chlorophyll a synthase (geranylgeranyl) (EC 2.5.1, 2.5.1.62), no gene assigned.
- geranylgeranyl-Chlorophyllide a + 3 H+ + 3 NADPH => Chlorophyll a + 3 NADP+ in the thylakoid Lumen. geranylgeranyl-chlorophyllide a reductase (EC 1.3.1.83), no gene assigned.
- Chlorophyll a + H+ <=> Magnesium + Pheophytin a in the thylakoid Lumen. chlorophyll a demetalase, no gene assigned.
- Chlorophyll a <=> Chlorophyll a' in the thylakoid Lumen. chlorophyll a epimerase, no gene assigned.
- Chlorophyllide a + Phytyl diphosphate => Chlorophyll a + H+ + Diphosphate in the thylakoid Lumen. chlorophyll a synthase (phytyl) (EC 2.5.1.62), no gene assigned.
- Chlorophyllide b + Geranylgeranyl diphosphate => geranylgeranyl-Chlorophyllide b + H+ + Diphosphate in the thylakoid Lumen. chlorophyll b synthase (geranylgeranyl), no gene assigned.
- geranylgeranyl-Chlorophyllide b + 3 H+ + 3 NADPH => Chlorophyll b + 3 NADP+ in the thylakoid Lumen. geranylgeranyl-chlorophyllide b reductase, no gene assigned.
- Chlorophyllide b + Phytyl diphosphate => Chlorophyll b + H+ + Diphosphate in the thylakoid Lumen. chlorophyll b synthase (phytyl) (EC 2.5.1.62), no gene assigned.
- Coproporphyrinogen III + 6 NADP+ <=> Coproporphyrin III + 6 NADPH in the chloroplast. coproporphyrinogen III oxidase, no gene assigned.
- Apocytochrome c + Protoheme <=> Cytochrome c in the chloroplast. heme c ligase (chloroplast) (EC 4.4.1.17), no gene assigned.
- Apocytochrome c + Protoheme <=> Cytochrome c in the mitochondria. heme c ligase (mitochondria) (EC 4.4.1.17), no gene assigned.
- trans,trans-Farnesyl diphosphate + H2O + Protoheme => H+ + Heme O + Diphosphate in the mitochondria. heme o synthase (mitochondria) (EC 2.5.1.-), no gene assigned.
- H2O + Heme O => 5 H+ + Heme A in the mitochondria. heme a synthase (mitochondria) (EC 1.3), no gene assigned.
- dihydrosirohydrochlorin + H+ + NADP+ <=> NADPH + Sirohydrochlorin in the chloroplast. precorrin 2 dehydrogenase, no gene assigned.
- H2O + 4 Porphobilinogen <=> Hydroxymethylbilane + 4 Ammonium in the chloroplast. porphobilinogen deaminase (EC 2.5.1.61, 4.3.1.8), no gene assigned.
- Hydroxymethylbilane => H2O + Uroporphyrinogen I in the chloroplast. uroporphyrinogen I synthase, no gene assigned.
- NADPH + Uroporphyrinogen I <=> 7 H+ + NADP+ + Uroporphyrin I in the chloroplast. uroporphyrinogen I reductase, no gene assigned.
- 4 H+ + Uroporphyrinogen I => 4 CO2 + Coproporphyrinogen I in the chloroplast. uroporphyrinogen decarboxylase (uroporphyrinogen I) (EC 4.1.1.37), no gene assigned.
- Coproporphyrinogen I + NADP+ <=> Coproporphyrin I + 5 H+ + NADPH in the chloroplast. coproporphyrinogen I oxidase, no gene assigned.
- NADP+ + Uroporphyrinogen III <=> 5 H+ + NADPH + Uroporphyrin III in the chloroplast. uroporphyrinogen III oxidase, no gene assigned.
- Apoferritin + Fe3+ => Transferrin[Fe(III)]2 in the chloroplast. apoferritin Fe3-loading reaction (spontaneous), no gene assigned.
- H+ + NADH + Transferrin[Fe(III)]2 <=> NAD+ + Transferrin[Fe(II)]2 in the chloroplast. transferrin[Fe(II)]2:NAD+ oxidoreductase (EC 1.16.1.2), no gene assigned.
- Transferrin[Fe(II)]2 => Apotransferrin + Fe2+ in the chloroplast. release of Fe(II) from transferrin, no gene assigned.
- 4 Fe2+ + 4 H+ + O2 => 4 Fe3+ + 2 H2O in the chloroplast. ferroxidase (EC 1.16.3.1), no gene assigned.

Subsystem: Porphyrin and chlorophyll metabolism